Phenylobacterium-zucineum (paromita98/RECONSTRUCTION-OF-GENOME-SCALE-METABOLIC-MODEL): putrescine degradation V
Organism: Phenylobacterium zucineum
3 reactions and 7 genes.

1. 3-aminopropanal:NAD+ oxidoreductase (rxn00653_c0), EC 1.2.1.3, 1.1.1.70
   2 H+ + NADH + beta-Alanine ⇌ H2O + NAD + 3-Aminopropanal  (cytosol)
   Genes: NC_011144_1_1133377_1131989 or NC_011144_1_1842034_1843413 or NC_011144_1_2233684_2232263 or NC_011144_1_2827533_2826115 or NC_011144_1_3263137_3261725

2. 4-aminobutanal:NAD+ 1-oxidoreductase (rxn01851_c0), EC 1.2.1.3, 1.1.1.70
   H2O + NAD + 4-Aminobutanal → 2 H+ + NADH + GABA  (cytosol)
   Genes: NC_011144_1_1133377_1131989 or NC_011144_1_1842043_1843404 or NC_011144_1_2233759_2232326 or NC_011144_1_2827533_2826115 or NC_011144_1_3263137_3261725

3. 1-pyrroline dehydrogenase (rxn13788_c0), EC 1.2.1.19, 1.5.1.35
   2 H2O + NAD + 1-Pyrroline → 2 H+ + NADH + GABA  (cytosol)
   Genes: NC_011144_1_2233759_2232326